Cardiolipin Biosynthesis CL(8:0/13:0/i-22:0/24:0) (SMP0228826)

Organism: Homo sapiens
Category: Metabolite Pathway / Metabolic

Description:
Cardiolipin (CL) is an important component of the inner mitochondrial membrane where it constitutes about 20% of the total lipid composition. It is essential for the optimal function of numerous enzymes that are involved in mitochondrial energy metabolism (Wikipedia). Cardiolipin biosynthesis occurs mainly in the mitochondria, but there also exists an alternative synthesis route for CDP-diacylglycerol that takes place in the endoplasmic reticulum. This second route may supplement this pathway. All membrane-localized enzymes are coloured dark green in the image. First, dihydroxyacetone phosphate (or glycerone phosphate) from glycolysis is used by the cytosolic enzyme glycerol-3-phosphate dehydrogenase [NAD(+)] to synthesize sn-glycerol 3-phosphate. Second, the mitochondrial outer membrane enzyme glycerol-3-phosphate acyltransferase esterifies an acyl-group to the sn-1 position of sn-glycerol 3-phosphate to form 1-acyl-sn-glycerol 3-phosphate (lysophosphatidic acid or LPA). Third, the enzyme 1-acyl-sn-glycerol-3-phosphate acyltransferase converts LPA into phosphatidic acid (PA or 1,2-diacyl-sn-glycerol 3-phosphate) by esterifying an acyl-group to the sn-2 position of the glycerol backbone. PA is then transferred to the inner mitochondrial membrane to continue cardiolipin synthesis. Fourth, magnesium-dependent phosphatidate cytidylyltransferase catalyzes the conversion of PA into CDP-diacylglycerol. Fifth, CDP-diacylglycerol--glycerol-3-phosphate 3-phosphatidyltransferase synthesizes phosphatidylglycerophosphate (PGP). Sixth, phosphatidylglycerophosphatase and protein-tyrosine phosphatase dephosphorylates PGP to form phosphatidylglycerol (PG). Last, cardiolipin synthase catalyzes the synthesis of cardiolipin by transferring a phosphatidyl group from a second CDP-diacylglycerol to PG. It requires a divalent metal cation cofactor.

References:
PMID 16678169, PMID 21173190, PMID 22409430, PMID 16460752, PMID 24549054, PMID 7772607, PMID 14702039, PMID 17974005